Haemophilus_parainfluenzael (ChildrenGutMicrobialGEMs): Biotin metabolism
Organism: an organism that the file does not name
3 reactions.

- H+ + L-Alanine + Pimeloyl-CoA -> CoA + CO2 + 8-Amino-7-oxononanoate in the cyrosol. 6-Carboxyhexanoyl-CoA:L-alanine C-carboxyhexanoyltransferase (EC 2.3.1.47), no gene assigned.
- S-Adenosyl-L-methionine + 8-Amino-7-oxononanoate <-> 7-8-Diaminononanoate + S-Adenosyl-4-methylthio-2-oxobutanoate in the cyrosol. S-Adenosyl-L-methionine:8-amino-7-oxononanoate aminotransferase (EC 2.6.1.62), no gene assigned.
- ATP + CO2 + 7-8-Diaminononanoate -> 3 H+ + ADP + Phosphate + Dethiobiotin in the cyrosol. 7,8-Diaminononanoate:carbon-dioxide cyclo-ligase (EC 6.3.3.3), no gene assigned.